Tryptophan metabolism in Bacteroides vulgatus ERR1022458
Subsystem of AGORA2 Bacteroides vulgatus ERR1022458, a genome-scale metabolic model of Bacteroides vulgatus ERR1022458, version 2.01. It holds 8 reactions and 7 genes.

- chorismate + L-glutamine => anthranilate + L-glutamate + H+ + Pyruvate in the cytosol. anthranilate synthase (EC 4.1.3.27), encoded by ERR1022458.contigs.RAST.CDS.4091 and ERR1022458.contigs.RAST.CDS.4090.
- anthranilate + 5-Phospho-alpha-D-ribose 1-diphosphate => Diphosphate + N-(5-Phospho-D-ribosyl)anthranilate in the cytosol. anthranilate phosphoribosyltransferase (EC 2.4.2.18), encoded by ERR1022458.contigs.RAST.CDS.4089.
- N-(5-Phospho-D-ribosyl)anthranilate <=> 1-(2-Carboxyphenylamino)-1-deoxy-D-ribulose 5-phosphate in the cytosol. phosphoribosylanthranilate isomerase (EC 5.3.1.24), encoded by ERR1022458.contigs.RAST.CDS.4087.
- 1-(2-Carboxyphenylamino)-1-deoxy-D-ribulose 5-phosphate + H+ => C-(3-Indolyl)-glycerol 3-phosphate + CO2 + H2O in the cytosol. indole-3-glycerol-phosphate synthase (EC 4.1.1.48), encoded by ERR1022458.contigs.RAST.CDS.4088.
- C-(3-Indolyl)-glycerol 3-phosphate + L-serine => Glyceraldehyde 3-phosphate + H2O + L-tryptophan in the cytosol. tryptophan synthase (indoleglycerol phosphate) (EC 4.2.1.20), encoded by ERR1022458.contigs.RAST.CDS.4092 and ERR1022458.contigs.RAST.CDS.4086.
- C-(3-Indolyl)-glycerol 3-phosphate <=> Glyceraldehyde 3-phosphate + Indole in the cytosol. (1S,2R)-1-C-(indol-3-yl)glycerol 3-phosphate (EC 4.2.1.20), encoded by ERR1022458.contigs.RAST.CDS.4092 and ERR1022458.contigs.RAST.CDS.4086.
- Indole + L-serine => H2O + L-tryptophan in the cytosol. tryptophan synthase (indole) (EC 4.2.1.122, 4.2.1.20), encoded by ERR1022458.contigs.RAST.CDS.4086 and ERR1022458.contigs.RAST.CDS.4092.
- chorismate + Ammonium => anthranilate + H2O + H+ + Pyruvate in the cytosol. anthranilate synthase 2 (EC 4.1.3.27), encoded by ERR1022458.contigs.RAST.CDS.4091 and ERR1022458.contigs.RAST.CDS.4090.